metannogen (qiqiguana/candor): Transport (part 14 of 14)
Organism: an organism or community that the file does not name
2235 reactions.
The model file names no subsystems; reactions are grouped by the subsystem or pathway that their identifiers have in BiGG, VMH, KEGG or MetaCyc, so a group may be only a fragment of its pathway.

- Taurocholate [peroxysome] + 2 ATP [peroxysome] + 2 H2O [peroxysome] => Taurocholate [bile] + 2 ADP [peroxysome] + 2 Orthophosphate [peroxysome]. Taurocholate@A + 2 ATP@A + 2 H2O@A __> Taurocholate@B + 2 ADP@A + 2 Orthophosphate@A, no gene assigned.
- Taurocholate [cytosol] + ATP [cytosol] + H2O [cytosol] <=> Taurocholate [bile] + ADP [cytosol] + Orthophosphate [cytosol]. Taurocholate@cyto + ATP@cyto + H2O@cyto <=> Taurocholate@bile + ADP@cyto + Orthophosphate@cyto, no gene assigned.
- Chenodeoxycholoyl_CoA [microsome] <=> Chenodeoxycholoyl_CoA [cytosol]. Chenodeoxycholoyl_CoA@A <=> Chenodeoxycholoyl_CoA@B, no gene assigned.
- Chenodeoxycholoyl_CoA [peroxysome] <=> Chenodeoxycholoyl_CoA [cytosol]. Chenodeoxycholoyl_CoA@A <=> Chenodeoxycholoyl_CoA@B, no gene assigned.
- 3alpha,7alpha,26 Trihydroxy 5beta cholestane [mitochondrium] <=> 3alpha,7alpha,26 Trihydroxy 5beta cholestane [cytosol]. 3alpha,7alpha,26_Trihydroxy_5beta_cholestane@A <=> 3alpha,7alpha,26_Trihydroxy_5beta_cholestane@B, no gene assigned.
- 3alpha,7alpha,12alpha,26 Tetrahydroxy 5beta cholestane [mitochondrium] <=> 3alpha,7alpha,12alpha,26 Tetrahydroxy 5beta cholestane [cytosol]. 3alpha,7alpha,12alpha,26_Tetrahydroxy_5beta_cholestane@A <=> 3alpha,7alpha,12alpha,26_Tetrahydroxy_5beta_cholestane@B, no gene assigned.
- 3alpha,7alpha Dihydroxy 5beta cholestane [cytosol] <=> 3alpha,7alpha Dihydroxy 5beta cholestane [mitochondrium]. 3alpha,7alpha_Dihydroxy_5beta_cholestane@A <=> 3alpha,7alpha_Dihydroxy_5beta_cholestane@B, no gene assigned.
- 3alpha,7alpha,12alpha Trihydroxy 5beta cholestane [cytosol] <=> 3alpha,7alpha,12alpha Trihydroxy 5beta cholestane [mitochondrium]. 3alpha,7alpha,12alpha_Trihydroxy_5beta_cholestane@A <=> 3alpha,7alpha,12alpha_Trihydroxy_5beta_cholestane@B, no gene assigned.
- Taurodeoxycholate [outside the cell] + 2 Sodium [outside the cell] <=> Taurodeoxycholate [cytosol] + 2 Sodium [cytosol]. Taurodeoxycholate@ext + 2 Sodium@ext <=> Taurodeoxycholate@cyto + 2 Sodium@cyto, no gene assigned.
- Taurodeoxycholate [cytosol] + ATP [cytosol] + H2O [cytosol] <=> Taurodeoxycholate [bile] + ADP [cytosol] + Orthophosphate [cytosol]. Taurodeoxycholate@cyto + ATP@cyto + H2O@cyto <=> Taurodeoxycholate@bile + ADP@cyto + Orthophosphate@cyto, no gene assigned.
- Glycodeoxycholate [outside the cell] + 2 Sodium [outside the cell] <=> Glycodeoxycholate [cytosol] + 2 Sodium [cytosol]. Glycodeoxycholate@ext + 2 Sodium@ext <=> Glycodeoxycholate@cyto + 2 Sodium@cyto, no gene assigned.
- Glycodeoxycholate [cytosol] + ATP [cytosol] + H2O [cytosol] <=> Glycodeoxycholate [bile] + ADP [cytosol] + Orthophosphate [cytosol]. Glycodeoxycholate@cyto + ATP@cyto + H2O@cyto <=> Glycodeoxycholate@bile + ADP@cyto + Orthophosphate@cyto, no gene assigned.
- Taurochenodeoxycholate [peroxysome] + 2 ATP [peroxysome] + 2 H2O [peroxysome] => Taurochenodeoxycholate [bile] + 2 ADP [peroxysome] + 2 Orthophosphate [peroxysome]. Taurochenodeoxycholate@A + 2 ATP@A + 2 H2O@A __> Taurochenodeoxycholate@B + 2 ADP@A + 2 Orthophosphate@A, no gene assigned.
- Taurochenodeoxycholate [cytosol] + ATP [cytosol] + H2O [cytosol] <=> Taurochenodeoxycholate [bile] + ADP [cytosol] + Orthophosphate [cytosol]. Taurochenodeoxycholate@cyto + ATP@cyto + H2O@cyto <=> Taurochenodeoxycholate@bile + ADP@cyto + Orthophosphate@cyto, no gene assigned.
- 2 ATP [peroxysome] + 2 H2O [peroxysome] + Glycochenodeoxycholate [peroxysome] => 2 ADP [peroxysome] + 2 Orthophosphate [peroxysome] + Glycochenodeoxycholate [bile]. 2 ATP@A + 2 H2O@A + Glycochenodeoxycholate@A __> 2 ADP@A + 2 Orthophosphate@A + Glycochenodeoxycholate@B, no gene assigned.
- Glycochenodeoxycholate [cytosol] + ATP [cytosol] + H2O [cytosol] <=> Glycochenodeoxycholate [bile] + ADP [cytosol] + Orthophosphate [cytosol]. Glycochenodeoxycholate@cyto + ATP@cyto + H2O@cyto <=> Glycochenodeoxycholate@bile + ADP@cyto + Orthophosphate@cyto, no gene assigned.
- Glycochenodeoxycholate [outside the cell] + Sodium 2 O L rhamnopyranosyl 4 deoxy alpha L threo hex 4 eno pyranosiduronate [outside the cell] <=> Glycochenodeoxycholate [cytosol] + Sodium 2 O L rhamnopyranosyl 4 deoxy alpha L threo hex 4 eno pyranosiduronate [cytosol]. Glycochenodeoxycholate@A + Sodium_2_O_L_rhamnopyranosyl_4_deoxy_alpha_L_threo_hex_4_eno__pyranosiduronate@A <=> Glycochenodeoxycholate@B + Sodium_2_O_L_rhamnopyranosyl_4_deoxy_alpha_L_threo_hex_4_eno__pyranosiduronate@B, no gene assigned.
- 2 ATP [cytosol] + 2 H2O [cytosol] + Glycochenodeoxycholate [cytosol] => 2 ADP [cytosol] + 2 Orthophosphate [cytosol] + Glycochenodeoxycholate [bile]. 2 ATP@A + 2 H2O@A + Glycochenodeoxycholate@A __> 2 ADP@A + 2 Orthophosphate@A + Glycochenodeoxycholate@B, no gene assigned.
- Glycochenodeoxycholate [outside the cell] + 2 Sodium [outside the cell] <=> Glycochenodeoxycholate [cytosol] + 2 Sodium [cytosol]. Glycochenodeoxycholate@ext + 2 Sodium@ext <=> Glycochenodeoxycholate@cyto + 2 Sodium@cyto, no gene assigned.
- Glycocholate [outside the cell] + Sodium 2 O L rhamnopyranosyl 4 deoxy alpha L threo hex 4 eno pyranosiduronate [outside the cell] <=> Glycocholate [cytosol] + Sodium 2 O L rhamnopyranosyl 4 deoxy alpha L threo hex 4 eno pyranosiduronate [cytosol]. Glycocholate@A + Sodium_2_O_L_rhamnopyranosyl_4_deoxy_alpha_L_threo_hex_4_eno__pyranosiduronate@A <=> Glycocholate@B + Sodium_2_O_L_rhamnopyranosyl_4_deoxy_alpha_L_threo_hex_4_eno__pyranosiduronate@B, no gene assigned.
- Glycocholate [cytosol] + ATP [cytosol] + H2O [cytosol] <=> Glycocholate [outside the cell] + ADP [cytosol] + Orthophosphate [cytosol]. Glycocholate@cyto + ATP@cyto + H2O@cyto <=> Glycocholate@ext + ADP@cyto + Orthophosphate@cyto, no gene assigned.
- Sodium [outside the cell] + Glycocholate [outside the cell] <=> Sodium [cytosol] + Glycocholate [cytosol]. Sodium@A + Glycocholate@A <=> Sodium@B + Glycocholate@B, no gene assigned.
- 2 ATP [cytosol] + 2 H2O [cytosol] + Glycocholate [cytosol] => 2 ADP [cytosol] + 2 Orthophosphate [cytosol] + Glycocholate [bile]. 2 ATP@A + 2 H2O@A + Glycocholate@A __> 2 ADP@A + 2 Orthophosphate@A + Glycocholate@B, no gene assigned.
- Glycocholate [outside the cell] + 2 Sodium [outside the cell] <=> Glycocholate [cytosol] + 2 Sodium [cytosol]. Glycocholate@ext + 2 Sodium@ext <=> Glycocholate@cyto + 2 Sodium@cyto, no gene assigned.
- Selenate [cytosol] <=> Selenate [outside the cell]. Selenate@A <=> Selenate@B, no gene assigned.
- Bilirubin beta diglucuronide [outside the cell] <=> Bilirubin beta diglucuronide [cytosol]. Bilirubin_beta_diglucuronide@ext <=> Bilirubin_beta_diglucuronide@cyto, no gene assigned.
- S Sulfo L cysteine [cytosol] <=> S Sulfo L cysteine [mitochondrium]. S_Sulfo_L_cysteine@A <=> S_Sulfo_L_cysteine@B, no gene assigned.
- Leukotriene_D4 [outside the cell] <=> Leukotriene_D4 [cytosol]. Leukotriene_D4@ext <=> Leukotriene_D4@cyto, no gene assigned.
- 6Z,9Z,12Z Octadecatrienoic acid [lysosome] <=> 6Z,9Z,12Z Octadecatrienoic acid [cytosol]. _6Z,9Z,12Z__Octadecatrienoic_acid@A <=> _6Z,9Z,12Z__Octadecatrienoic_acid@B, no gene assigned.
- 6Z,9Z,12Z Octadecatrienoic acid [cytosol] + ATP [cytosol] + H2O [cytosol] <=> 6Z,9Z,12Z Octadecatrienoic acid [bile] + ADP [cytosol] + Orthophosphate [cytosol]. _6Z,9Z,12Z__Octadecatrienoic_acid@cyto + ATP@cyto + H2O@cyto <=> _6Z,9Z,12Z__Octadecatrienoic_acid@bile + ADP@cyto + Orthophosphate@cyto, no gene assigned.
- 6Z,9Z,12Z Octadecatrienoic acid [cytosol] + ATP [cytosol] + H2O [cytosol] <=> 6Z,9Z,12Z Octadecatrienoic acid [outside the cell] + ADP [cytosol] + Orthophosphate [cytosol]. _6Z,9Z,12Z__Octadecatrienoic_acid@cyto + ATP@cyto + H2O@cyto <=> _6Z,9Z,12Z__Octadecatrienoic_acid@ext + ADP@cyto + Orthophosphate@cyto, no gene assigned.
- 6Z,9Z,12Z Octadecatrienoic acid [outside the cell] <=> 6Z,9Z,12Z Octadecatrienoic acid [cytosol]. _6Z,9Z,12Z__Octadecatrienoic_acid@ext <=> _6Z,9Z,12Z__Octadecatrienoic_acid@cyto, no gene assigned.
- 6Z,9Z,12Z Octadecatrienoic acid [cytosol] + ATP [cytosol] + H2O [cytosol] <=> 6Z,9Z,12Z Octadecatrienoic acid [peroxysome] + ADP [cytosol] + Orthophosphate [cytosol]. _6Z,9Z,12Z__Octadecatrienoic_acid@cyto + ATP@cyto + H2O@cyto <=> _6Z,9Z,12Z__Octadecatrienoic_acid@peroxy + ADP@cyto + Orthophosphate@cyto, no gene assigned.
- 9Z,12Z,15Z Octadecatrienoic acid [lysosome] <=> 9Z,12Z,15Z Octadecatrienoic acid [cytosol]. _9Z,12Z,15Z__Octadecatrienoic_acid@A <=> _9Z,12Z,15Z__Octadecatrienoic_acid@B, no gene assigned.
- 9Z,12Z,15Z Octadecatrienoic acid [cytosol] + ATP [cytosol] + H2O [cytosol] <=> 9Z,12Z,15Z Octadecatrienoic acid [bile] + ADP [cytosol] + Orthophosphate [cytosol]. _9Z,12Z,15Z__Octadecatrienoic_acid@cyto + ATP@cyto + H2O@cyto <=> _9Z,12Z,15Z__Octadecatrienoic_acid@bile + ADP@cyto + Orthophosphate@cyto, no gene assigned.
- 9Z,12Z,15Z Octadecatrienoic acid [cytosol] + ATP [cytosol] + H2O [cytosol] <=> 9Z,12Z,15Z Octadecatrienoic acid [outside the cell] + ADP [cytosol] + Orthophosphate [cytosol]. _9Z,12Z,15Z__Octadecatrienoic_acid@cyto + ATP@cyto + H2O@cyto <=> _9Z,12Z,15Z__Octadecatrienoic_acid@ext + ADP@cyto + Orthophosphate@cyto, no gene assigned.
- 9Z,12Z,15Z Octadecatrienoic acid [outside the cell] <=> 9Z,12Z,15Z Octadecatrienoic acid [cytosol]. _9Z,12Z,15Z__Octadecatrienoic_acid@ext <=> _9Z,12Z,15Z__Octadecatrienoic_acid@cyto, no gene assigned.
- 9Z,12Z,15Z Octadecatrienoic acid [cytosol] + ATP [cytosol] + H2O [cytosol] <=> 9Z,12Z,15Z Octadecatrienoic acid [peroxysome] + ADP [cytosol] + Orthophosphate [cytosol]. _9Z,12Z,15Z__Octadecatrienoic_acid@cyto + ATP@cyto + H2O@cyto <=> _9Z,12Z,15Z__Octadecatrienoic_acid@peroxy + ADP@cyto + Orthophosphate@cyto, no gene assigned.
- L Xylulose 1 phosphate [cytosol] <=> L Xylulose 1 phosphate [microsome]. L_Xylulose_1_phosphate@A <=> L_Xylulose_1_phosphate@B, no gene assigned.
- Phenylacetic_acid [mitochondrium] <=> Phenylacetic_acid [cytosol]. Phenylacetic_acid@A <=> Phenylacetic_acid@B, no gene assigned.
- Phenylacetic_acid [cytosol] <=> Phenylacetic_acid [outside the cell]. Phenylacetic_acid@A <=> Phenylacetic_acid@B, no gene assigned.
- HDL [microsome] <=> HDL [outside the cell]. HDL@A <=> HDL@B, no gene assigned.
- HDL [outside the cell] <=> HDL [lysosome]. HDL@A <=> HDL@B, no gene assigned.
- VLDL [microsome] <=> VLDL [outside the cell]. VLDL@A <=> VLDL@B, no gene assigned.
- VLDL [outside the cell] <=> VLDL [lysosome]. VLDL@A <=> VLDL@B, no gene assigned.
- Cholesterol ester pool [lysosome] => Cholesterol ester pool [microsome]. Cholesterol_ester_pool@A __> Cholesterol_ester_pool@B, no gene assigned.
- LDL [outside the cell] <=> LDL [lysosome]. LDL@A <=> LDL@B, no gene assigned.
- 9Z Hexadecenoic acid [lysosome] <=> 9Z Hexadecenoic acid [cytosol]. _9Z__Hexadecenoic_acid@A <=> _9Z__Hexadecenoic_acid@B, no gene assigned.
- 9Z Hexadecenoic acid [cytosol] + ATP [cytosol] + H2O [cytosol] <=> 9Z Hexadecenoic acid [bile] + ADP [cytosol] + Orthophosphate [cytosol]. _9Z__Hexadecenoic_acid@cyto + ATP@cyto + H2O@cyto <=> _9Z__Hexadecenoic_acid@bile + ADP@cyto + Orthophosphate@cyto, no gene assigned.
- 9Z Hexadecenoic acid [cytosol] + ATP [cytosol] + H2O [cytosol] <=> 9Z Hexadecenoic acid [outside the cell] + ADP [cytosol] + Orthophosphate [cytosol]. _9Z__Hexadecenoic_acid@cyto + ATP@cyto + H2O@cyto <=> _9Z__Hexadecenoic_acid@ext + ADP@cyto + Orthophosphate@cyto, no gene assigned.
- 9Z Hexadecenoic acid [outside the cell] <=> 9Z Hexadecenoic acid [cytosol]. _9Z__Hexadecenoic_acid@ext <=> _9Z__Hexadecenoic_acid@cyto, no gene assigned.
- 9Z Hexadecenoic acid [cytosol] + ATP [cytosol] + H2O [cytosol] <=> 9Z Hexadecenoic acid [peroxysome] + ADP [cytosol] + Orthophosphate [cytosol]. _9Z__Hexadecenoic_acid@cyto + ATP@cyto + H2O@cyto <=> _9Z__Hexadecenoic_acid@peroxy + ADP@cyto + Orthophosphate@cyto, no gene assigned.
- 9Z Hexadecenoic acid [cytosol] <=> 9Z Hexadecenoic acid [outside the cell]. _9Z__Hexadecenoic_acid@A <=> _9Z__Hexadecenoic_acid@B, no gene assigned.
- Linoleoyl_CoA [cytosol] <=> Linoleoyl_CoA [microsome]. Linoleoyl_CoA@A <=> Linoleoyl_CoA@B, no gene assigned.
- Ceramide_pool [cytosol] <=> Ceramide_pool [microsome]. Ceramide_pool@A <=> Ceramide_pool@B, no gene assigned.
- PC VLDL pool [cytosol] <=> PC VLDL pool [microsome]. PC_VLDL_pool@A <=> PC_VLDL_pool@B, no gene assigned.
- PC VLDL pool [lysosome] <=> PC VLDL pool [microsome]. PC_VLDL_pool@A <=> PC_VLDL_pool@B, no gene assigned.
- PE VLDL pool [cytosol] <=> PE VLDL pool [microsome]. PE_VLDL_pool@A <=> PE_VLDL_pool@B, no gene assigned.
- PE VLDL pool [lysosome] <=> PE VLDL pool [microsome]. PE_VLDL_pool@A <=> PE_VLDL_pool@B, no gene assigned.
- PS VLDL pool [bile] <=> PS VLDL pool [cytosol]. PS_VLDL_pool@A <=> PS_VLDL_pool@B, no gene assigned.
- PS VLDL pool [cytosol] <=> PS VLDL pool [microsome]. PS_VLDL_pool@A <=> PS_VLDL_pool@B, no gene assigned.
- PS VLDL pool [lysosome] <=> PS VLDL pool [microsome]. PS_VLDL_pool@A <=> PS_VLDL_pool@B, no gene assigned.
- SM_pool [cytosol] => SM_pool [microsome]. SM_pool@A __> SM_pool@B, no gene assigned.
- SM_pool [lysosome] => SM_pool [microsome]. SM_pool@A __> SM_pool@B, no gene assigned.
- Glucosylceramide_pool [cytosol] <=> Glucosylceramide_pool [microsome]. Glucosylceramide_pool@A <=> Glucosylceramide_pool@B, no gene assigned.
- PI_pool [cytosol] => PI_pool [microsome]. PI_pool@A __> PI_pool@B, no gene assigned.
- PI_pool [lysosome] => PI_pool [microsome]. PI_pool@A __> PI_pool@B, no gene assigned.
- 2 Lysolecithin pool [cytosol] <=> 2 Lysolecithin pool [microsome]. 2_Lysolecithin_pool@A <=> 2_Lysolecithin_pool@B, no gene assigned.
- 2 Lysolecithin pool [lysosome] <=> 2 Lysolecithin pool [microsome]. 2_Lysolecithin_pool@A <=> 2_Lysolecithin_pool@B, no gene assigned.
- Triacylglycerol VLDL pool [cytosol] <=> Triacylglycerol VLDL pool [microsome]. Triacylglycerol_VLDL_pool@A <=> Triacylglycerol_VLDL_pool@B, no gene assigned.
- Triacylglycerol VLDL pool [lysosome] <=> Triacylglycerol VLDL pool [microsome]. Triacylglycerol_VLDL_pool@A <=> Triacylglycerol_VLDL_pool@B, no gene assigned.
- CDP diacylglycerol VLDL PI pool [lysosome] => CDP diacylglycerol VLDL PI pool [microsome]. CDP_diacylglycerol_VLDL_PI_pool@A __> CDP_diacylglycerol_VLDL_PI_pool@B, no gene assigned.
- Fatty acid CL pool [cytosol] <=> Fatty acid CL pool [mitochondrium]. Fatty_acid_CL_pool@A <=> Fatty_acid_CL_pool@B, no gene assigned.
- Acyl CoA CL pool [cytosol] <=> Acyl CoA CL pool [mitochondrium]. Acyl_CoA_CL_pool@A <=> Acyl_CoA_CL_pool@B, no gene assigned.
- 8Z,11Z,14Z Icosatrienoic acid [lysosome] => 8Z,11Z,14Z Icosatrienoic acid [cytosol]. _8Z,11Z,14Z__Icosatrienoic_acid@A __> _8Z,11Z,14Z__Icosatrienoic_acid@B, no gene assigned.
- 8Z,11Z,14Z Icosatrienoic acid [cytosol] + ATP [cytosol] + H2O [cytosol] <=> 8Z,11Z,14Z Icosatrienoic acid [bile] + ADP [cytosol] + Orthophosphate [cytosol]. _8Z,11Z,14Z__Icosatrienoic_acid@cyto + ATP@cyto + H2O@cyto <=> _8Z,11Z,14Z__Icosatrienoic_acid@bile + ADP@cyto + Orthophosphate@cyto, no gene assigned.
- 8Z,11Z,14Z Icosatrienoic acid [cytosol] + ATP [cytosol] + H2O [cytosol] <=> 8Z,11Z,14Z Icosatrienoic acid [outside the cell] + ADP [cytosol] + Orthophosphate [cytosol]. _8Z,11Z,14Z__Icosatrienoic_acid@cyto + ATP@cyto + H2O@cyto <=> _8Z,11Z,14Z__Icosatrienoic_acid@ext + ADP@cyto + Orthophosphate@cyto, no gene assigned.
- 8Z,11Z,14Z Icosatrienoic acid [outside the cell] <=> 8Z,11Z,14Z Icosatrienoic acid [cytosol]. _8Z,11Z,14Z__Icosatrienoic_acid@ext <=> _8Z,11Z,14Z__Icosatrienoic_acid@cyto, no gene assigned.
- 8Z,11Z,14Z Icosatrienoic acid [cytosol] + ATP [cytosol] + H2O [cytosol] <=> 8Z,11Z,14Z Icosatrienoic acid [peroxysome] + ADP [cytosol] + Orthophosphate [cytosol]. _8Z,11Z,14Z__Icosatrienoic_acid@cyto + ATP@cyto + H2O@cyto <=> _8Z,11Z,14Z__Icosatrienoic_acid@peroxy + ADP@cyto + Orthophosphate@cyto, no gene assigned.
- 8Z,11Z,14Z Icosatrienoic acid [lysosome] => 8Z,11Z,14Z Icosatrienoic acid [microsome]. _8Z,11Z,14Z__Icosatrienoic_acid@A __> _8Z,11Z,14Z__Icosatrienoic_acid@B, no gene assigned.
- 4 methylumbelliferyl d glucopyranoside [cytosol] <=> 4 methylumbelliferyl d glucopyranoside [microsome]. 4_methylumbelliferyl_d_glucopyranoside@cyto <=> 4_methylumbelliferyl_d_glucopyranoside@endo, no gene assigned.
- 20_HETE [outside the cell] <=> 20_HETE [cytosol]. 20_HETE@ext <=> 20_HETE@cyto, no gene assigned.
- Thromboxane_B2 [outside the cell] <=> Thromboxane_B2 [cytosol]. Thromboxane_B2@ext <=> Thromboxane_B2@cyto, no gene assigned.
- Leukotriene_A4 [outside the cell] <=> Leukotriene_A4 [cytosol]. Leukotriene_A4@ext <=> Leukotriene_A4@cyto, no gene assigned.
- Leukotriene_B4 [outside the cell] <=> Leukotriene_B4 [cytosol]. Leukotriene_B4@ext <=> Leukotriene_B4@cyto, no gene assigned.
- Leukotriene_E4 [outside the cell] <=> Leukotriene_E4 [cytosol]. Leukotriene_E4@ext <=> Leukotriene_E4@cyto, no gene assigned.
- Leukotriene_F4 [outside the cell] <=> Leukotriene_F4 [cytosol]. Leukotriene_F4@ext <=> Leukotriene_F4@cyto, no gene assigned.
- 3,3',5' Triiodo L thyronine [outside the cell] <=> 3,3',5' Triiodo L thyronine [cytosol]. 3,3',5'_Triiodo_L_thyronine@ext <=> 3,3',5'_Triiodo_L_thyronine@cyto, no gene assigned.
- Bilirubin_glucuronoside [outside the cell] <=> Bilirubin_glucuronoside [cytosol]. Bilirubin_glucuronoside@ext <=> Bilirubin_glucuronoside@cyto, no gene assigned.
- Bilirubin_glucuronoside [cytosol] + ATP [cytosol] + H2O [cytosol] <=> Bilirubin_glucuronoside [bile] + ADP [cytosol] + Orthophosphate [cytosol]. Bilirubin_glucuronoside@cyto + ATP@cyto + H2O@cyto <=> Bilirubin_glucuronoside@bile + ADP@cyto + Orthophosphate@cyto, no gene assigned.
- Taurolithocholate [outside the cell] + 2 Sodium [outside the cell] <=> Taurolithocholate [cytosol] + 2 Sodium [cytosol]. Taurolithocholate@ext + 2 Sodium@ext <=> Taurolithocholate@cyto + 2 Sodium@cyto, no gene assigned.
- Taurolithocholate [cytosol] + ATP [cytosol] + H2O [cytosol] <=> Taurolithocholate [bile] + ADP [cytosol] + Orthophosphate [cytosol]. Taurolithocholate@cyto + ATP@cyto + H2O@cyto <=> Taurolithocholate@bile + ADP@cyto + Orthophosphate@cyto, no gene assigned.
- Glycolithocholate [outside the cell] + 2 Sodium [outside the cell] <=> Glycolithocholate [cytosol] + 2 Sodium [cytosol]. Glycolithocholate@ext + 2 Sodium@ext <=> Glycolithocholate@cyto + 2 Sodium@cyto, no gene assigned.
- Glycolithocholate [cytosol] + ATP [cytosol] + H2O [cytosol] <=> Glycolithocholate [bile] + ADP [cytosol] + Orthophosphate [cytosol]. Glycolithocholate@cyto + ATP@cyto + H2O@cyto <=> Glycolithocholate@bile + ADP@cyto + Orthophosphate@cyto, no gene assigned.
- tauroursodeoxycholate [outside the cell] + 2 Sodium [outside the cell] <=> tauroursodeoxycholate [cytosol] + 2 Sodium [cytosol]. tauroursodeoxycholate@ext + 2 Sodium@ext <=> tauroursodeoxycholate@cyto + 2 Sodium@cyto, no gene assigned.
- glycoursodeoxycholate [outside the cell] + 2 Sodium [outside the cell] <=> glycoursodeoxycholate [cytosol] + 2 Sodium [cytosol]. glycoursodeoxycholate@ext + 2 Sodium@ext <=> glycoursodeoxycholate@cyto + 2 Sodium@cyto, no gene assigned.
- Thioredoxin [cytosol] <=> Thioredoxin [mitochondrium]. Thioredoxin@A <=> Thioredoxin@B, no gene assigned.
- 9E Octadecenoic acid [cytosol] + ATP [cytosol] + H2O [cytosol] <=> 9E Octadecenoic acid [bile] + ADP [cytosol] + Orthophosphate [cytosol]. _9E__Octadecenoic_acid@cyto + ATP@cyto + H2O@cyto <=> _9E__Octadecenoic_acid@bile + ADP@cyto + Orthophosphate@cyto, no gene assigned.
- 9E Octadecenoic acid [cytosol] + ATP [cytosol] + H2O [cytosol] <=> 9E Octadecenoic acid [outside the cell] + ADP [cytosol] + Orthophosphate [cytosol]. _9E__Octadecenoic_acid@cyto + ATP@cyto + H2O@cyto <=> _9E__Octadecenoic_acid@ext + ADP@cyto + Orthophosphate@cyto, no gene assigned.
- 9E Octadecenoic acid [outside the cell] <=> 9E Octadecenoic acid [cytosol]. _9E__Octadecenoic_acid@ext <=> _9E__Octadecenoic_acid@cyto, no gene assigned.
- 9E Octadecenoic acid [cytosol] + ATP [cytosol] + H2O [cytosol] <=> 9E Octadecenoic acid [peroxysome] + ADP [cytosol] + Orthophosphate [cytosol]. _9E__Octadecenoic_acid@cyto + ATP@cyto + H2O@cyto <=> _9E__Octadecenoic_acid@peroxy + ADP@cyto + Orthophosphate@cyto, no gene assigned.
- Taurocholate [cytosol] + ATP [cytosol] + H2O [cytosol] <=> Taurocholate [outside the cell] + ADP [cytosol] + Orthophosphate [cytosol]. Taurocholate@cyto + ATP@cyto + H2O@cyto <=> Taurocholate@ext + ADP@cyto + Orthophosphate@cyto, no gene assigned.
- Taurocholate [outside the cell] + Sodium [outside the cell] <=> Taurocholate [cytosol] + Sodium [cytosol]. Taurocholate@A + Sodium@A <=> Taurocholate@B + Sodium@B, no gene assigned.
- Taurocholate [cytosol] + 2 ATP [cytosol] + 2 H2O [cytosol] => Taurocholate [bile] + 2 ADP [cytosol] + 2 Orthophosphate [cytosol]. Taurocholate@A + 2 ATP@A + 2 H2O@A __> Taurocholate@B + 2 ADP@A + 2 Orthophosphate@A, no gene assigned.
- Taurocholate [cytosol] <=> Taurocholate [microsome]. Taurocholate@A <=> Taurocholate@B, no gene assigned.
- Taurocholate [outside the cell] + 2 Sodium [outside the cell] <=> Taurocholate [cytosol] + 2 Sodium [cytosol]. Taurocholate@ext + 2 Sodium@ext <=> Taurocholate@cyto + 2 Sodium@cyto, no gene assigned.
- Taurochenodeoxycholate [cytosol] + ATP [cytosol] + H2O [cytosol] <=> Taurochenodeoxycholate [outside the cell] + ADP [cytosol] + Orthophosphate [cytosol]. Taurochenodeoxycholate@cyto + ATP@cyto + H2O@cyto <=> Taurochenodeoxycholate@ext + ADP@cyto + Orthophosphate@cyto, no gene assigned.
- Taurochenodeoxycholate [outside the cell] + 2 Sodium [outside the cell] <=> Taurochenodeoxycholate [cytosol] + 2 Sodium [cytosol]. Taurochenodeoxycholate@ext + 2 Sodium@ext <=> Taurochenodeoxycholate@cyto + 2 Sodium@cyto, no gene assigned.
- Taurochenodeoxycholate [cytosol] + 2 ATP [cytosol] + 2 H2O [cytosol] => Taurochenodeoxycholate [bile] + 2 ADP [cytosol] + 2 Orthophosphate [cytosol]. Taurochenodeoxycholate@A + 2 ATP@A + 2 H2O@A __> Taurochenodeoxycholate@B + 2 ADP@A + 2 Orthophosphate@A, no gene assigned.
- Tetracosanoic_acid [cytosol] + ATP [cytosol] + H2O [cytosol] <=> Tetracosanoic_acid [bile] + ADP [cytosol] + Orthophosphate [cytosol]. Tetracosanoic_acid@cyto + ATP@cyto + H2O@cyto <=> Tetracosanoic_acid@bile + ADP@cyto + Orthophosphate@cyto, no gene assigned.
- Tetracosanoic_acid [cytosol] + ATP [cytosol] + H2O [cytosol] <=> Tetracosanoic_acid [outside the cell] + ADP [cytosol] + Orthophosphate [cytosol]. Tetracosanoic_acid@cyto + ATP@cyto + H2O@cyto <=> Tetracosanoic_acid@ext + ADP@cyto + Orthophosphate@cyto, no gene assigned.
- Tetracosanoic_acid [outside the cell] <=> Tetracosanoic_acid [cytosol]. Tetracosanoic_acid@ext <=> Tetracosanoic_acid@cyto, no gene assigned.
- Tetracosanoic_acid [cytosol] + ATP [cytosol] + H2O [cytosol] <=> Tetracosanoic_acid [peroxysome] + ADP [cytosol] + Orthophosphate [cytosol]. Tetracosanoic_acid@cyto + ATP@cyto + H2O@cyto <=> Tetracosanoic_acid@peroxy + ADP@cyto + Orthophosphate@cyto, no gene assigned.
- Decanoic_acid [cytosol] + ATP [cytosol] + H2O [cytosol] <=> Decanoic_acid [bile] + ADP [cytosol] + Orthophosphate [cytosol]. Decanoic_acid@cyto + ATP@cyto + H2O@cyto <=> Decanoic_acid@bile + ADP@cyto + Orthophosphate@cyto, no gene assigned.
- Decanoic_acid [cytosol] + ATP [cytosol] + H2O [cytosol] <=> Decanoic_acid [outside the cell] + ADP [cytosol] + Orthophosphate [cytosol]. Decanoic_acid@cyto + ATP@cyto + H2O@cyto <=> Decanoic_acid@ext + ADP@cyto + Orthophosphate@cyto, no gene assigned.
- Decanoic_acid [outside the cell] <=> Decanoic_acid [cytosol]. Decanoic_acid@ext <=> Decanoic_acid@cyto, no gene assigned.
- Decanoic_acid [cytosol] + ATP [cytosol] + H2O [cytosol] <=> Decanoic_acid [peroxysome] + ADP [cytosol] + Orthophosphate [cytosol]. Decanoic_acid@cyto + ATP@cyto + H2O@cyto <=> Decanoic_acid@peroxy + ADP@cyto + Orthophosphate@cyto, no gene assigned.
- Dodecanoic_acid [cytosol] + ATP [cytosol] + H2O [cytosol] <=> Dodecanoic_acid [bile] + ADP [cytosol] + Orthophosphate [cytosol]. Dodecanoic_acid@cyto + ATP@cyto + H2O@cyto <=> Dodecanoic_acid@bile + ADP@cyto + Orthophosphate@cyto, no gene assigned.
- Dodecanoic_acid [cytosol] + ATP [cytosol] + H2O [cytosol] <=> Dodecanoic_acid [outside the cell] + ADP [cytosol] + Orthophosphate [cytosol]. Dodecanoic_acid@cyto + ATP@cyto + H2O@cyto <=> Dodecanoic_acid@ext + ADP@cyto + Orthophosphate@cyto, no gene assigned.
- Dodecanoic_acid [outside the cell] <=> Dodecanoic_acid [cytosol]. Dodecanoic_acid@ext <=> Dodecanoic_acid@cyto, no gene assigned.
- Dodecanoic_acid [cytosol] + ATP [cytosol] + H2O [cytosol] <=> Dodecanoic_acid [peroxysome] + ADP [cytosol] + Orthophosphate [cytosol]. Dodecanoic_acid@cyto + ATP@cyto + H2O@cyto <=> Dodecanoic_acid@peroxy + ADP@cyto + Orthophosphate@cyto, no gene assigned.
- Tetradecanoic_acid [cytosol] + ATP [cytosol] + H2O [cytosol] <=> Tetradecanoic_acid [bile] + ADP [cytosol] + Orthophosphate [cytosol]. Tetradecanoic_acid@cyto + ATP@cyto + H2O@cyto <=> Tetradecanoic_acid@bile + ADP@cyto + Orthophosphate@cyto, no gene assigned.
- Tetradecanoic_acid [cytosol] + ATP [cytosol] + H2O [cytosol] <=> Tetradecanoic_acid [outside the cell] + ADP [cytosol] + Orthophosphate [cytosol]. Tetradecanoic_acid@cyto + ATP@cyto + H2O@cyto <=> Tetradecanoic_acid@ext + ADP@cyto + Orthophosphate@cyto, no gene assigned.
- Tetradecanoic_acid [outside the cell] <=> Tetradecanoic_acid [cytosol]. Tetradecanoic_acid@ext <=> Tetradecanoic_acid@cyto, no gene assigned.
- Tetradecanoic_acid [cytosol] + ATP [cytosol] + H2O [cytosol] <=> Tetradecanoic_acid [peroxysome] + ADP [cytosol] + Orthophosphate [cytosol]. Tetradecanoic_acid@cyto + ATP@cyto + H2O@cyto <=> Tetradecanoic_acid@peroxy + ADP@cyto + Orthophosphate@cyto, no gene assigned.
- Sulfoglycolithocholate [cytosol] + ATP [cytosol] + H2O [cytosol] <=> Sulfoglycolithocholate [bile] + ADP [cytosol] + Orthophosphate [cytosol]. Sulfoglycolithocholate@cyto + ATP@cyto + H2O@cyto <=> Sulfoglycolithocholate@bile + ADP@cyto + Orthophosphate@cyto, no gene assigned.
- Taurolithocholate_sulfate [cytosol] + ATP [cytosol] + H2O [cytosol] <=> Taurolithocholate_sulfate [bile] + ADP [cytosol] + Orthophosphate [cytosol]. Taurolithocholate_sulfate@cyto + ATP@cyto + H2O@cyto <=> Taurolithocholate_sulfate@bile + ADP@cyto + Orthophosphate@cyto, no gene assigned.
- Taurolithocholate_sulfate [cytosol] + ATP [cytosol] + H2O [cytosol] <=> Taurolithocholate_sulfate [outside the cell] + ADP [cytosol] + Orthophosphate [cytosol]. Taurolithocholate_sulfate@cyto + ATP@cyto + H2O@cyto <=> Taurolithocholate_sulfate@ext + ADP@cyto + Orthophosphate@cyto, no gene assigned.
- glutathionyl_leuc4 [cytosol] + ATP [cytosol] + H2O [cytosol] <=> glutathionyl_leuc4 [bile] + ADP [cytosol] + Orthophosphate [cytosol]. glutathionyl_leuc4@cyto + ATP@cyto + H2O@cyto <=> glutathionyl_leuc4@bile + ADP@cyto + Orthophosphate@cyto, no gene assigned.
- S glutathionyl 2 4 dinitrobenzene [cytosol] + ATP [cytosol] + H2O [cytosol] <=> S glutathionyl 2 4 dinitrobenzene [bile] + ADP [cytosol] + Orthophosphate [cytosol]. S_glutathionyl_2_4_dinitrobenzene@cyto + ATP@cyto + H2O@cyto <=> S_glutathionyl_2_4_dinitrobenzene@bile + ADP@cyto + Orthophosphate@cyto, no gene assigned.
- S glutathionyl ethacrynic acid [cytosol] + ATP [cytosol] + H2O [cytosol] <=> S glutathionyl ethacrynic acid [bile] + ADP [cytosol] + Orthophosphate [cytosol]. S_glutathionyl_ethacrynic_acid@cyto + ATP@cyto + H2O@cyto <=> S_glutathionyl_ethacrynic_acid@bile + ADP@cyto + Orthophosphate@cyto, no gene assigned.
- sn Glycerol 3 phosphate [cytosol] + Orthophosphate [mitochondrium] <=> sn Glycerol 3 phosphate [mitochondrium] + Orthophosphate [cytosol]. sn_Glycerol_3_phosphate@cyto + Orthophosphate@mitoMx <=> sn_Glycerol_3_phosphate@mitoMx + Orthophosphate@cyto, no gene assigned.
- Glycerone_phosphate [cytosol] + sn Glycerol 3 phosphate [mitochondrium] <=> Glycerone_phosphate [mitochondrium] + sn Glycerol 3 phosphate [cytosol]. Glycerone_phosphate@A + sn_Glycerol_3_phosphate@B <=> Glycerone_phosphate@B + sn_Glycerol_3_phosphate@A, no gene assigned.
- sn Glycerol 3 phosphate [cytosol] <=> sn Glycerol 3 phosphate [peroxysome]. sn_Glycerol_3_phosphate@A <=> sn_Glycerol_3_phosphate@B, no gene assigned.
- D_Glucose [outside the cell] <=> D_Glucose [cytosol]. D_Glucose@A <=> D_Glucose@B, no gene assigned.
- D_Glucose [cytosol] <=> D_Glucose [outside the cell]. D_Glucose@cyto <=> D_Glucose@ext, no gene assigned.
- D_Glucose [outside the cell] + Sodium [outside the cell] <=> D_Glucose [cytosol] + Sodium [cytosol]. D_Glucose@ext + Sodium@ext <=> D_Glucose@cyto + Sodium@cyto, no gene assigned.
- D_Glucose [microsome] <=> D_Glucose [cytosol]. D_Glucose@endo <=> D_Glucose@cyto, no gene assigned.
- D_Glucose [cytosol] <=> D_Glucose [microsome]. D_Glucose@A <=> D_Glucose@B, no gene assigned.
- D_Fructose [cytosol] <=> D_Fructose [outside the cell]. D_Fructose@cyto <=> D_Fructose@ext, no gene assigned.
- D_Fructose [outside the cell] <=> D_Fructose [cytosol]. D_Fructose@A <=> D_Fructose@B, no gene assigned.
- D_Galactose [outside the cell] <=> D_Galactose [cytosol]. D_Galactose@A <=> D_Galactose@B, no gene assigned.
- D_Galactose [cytosol] <=> D_Galactose [outside the cell]. D_Galactose@cyto <=> D_Galactose@ext, no gene assigned.
- Adenine [cytosol] <=> Adenine [outside the cell]. Adenine@A <=> Adenine@B, no gene assigned.
- Adenine [outside the cell] <=> Adenine [cytosol]. Adenine@ext <=> Adenine@cyto, no gene assigned.
- D_Mannose [cytosol] <=> D_Mannose [outside the cell]. D_Mannose@cyto <=> D_Mannose@ext, no gene assigned.
- D_Mannose [outside the cell] <=> D_Mannose [cytosol]. D_Mannose@A <=> D_Mannose@B, no gene assigned.
- Adenosine [outside the cell] <=> Adenosine [cytosol]. Adenosine@ext <=> Adenosine@cyto, no gene assigned.
- Adenosine [cytosol] <=> Adenosine [mitochondrium]. Adenosine@cyto <=> Adenosine@mitoMx, no gene assigned.
- Inosine [outside the cell] + Adenosine [cytosol] <=> Inosine [cytosol] + Adenosine [outside the cell]. Inosine@A + Adenosine@B <=> Inosine@B + Adenosine@A, no gene assigned.
- Adenosine [outside the cell] + Sodium [outside the cell] <=> Adenosine [cytosol] + Sodium [cytosol]. Adenosine@ext + Sodium@ext <=> Adenosine@cyto + Sodium@cyto, no gene assigned.
- Adenosine [outside the cell] + 2 Sodium [outside the cell] <=> Adenosine [cytosol] + 2 Sodium [cytosol]. Adenosine@ext + 2 Sodium@ext <=> Adenosine@cyto + 2 Sodium@cyto, no gene assigned.
- Inosine [cytosol] <=> Inosine [outside the cell]. Inosine@A <=> Inosine@B, no gene assigned.
- Inosine [outside the cell] <=> Inosine [cytosol]. Inosine@ext <=> Inosine@cyto, no gene assigned.
- Inosine [cytosol] <=> Inosine [mitochondrium]. Inosine@cyto <=> Inosine@mitoMx, no gene assigned.
- Inosine [outside the cell] + Sodium [outside the cell] <=> Inosine [cytosol] + Sodium [cytosol]. Inosine@ext + Sodium@ext <=> Inosine@cyto + Sodium@cyto, no gene assigned.
- Inosine [outside the cell] + 2 Sodium [outside the cell] <=> Inosine [cytosol] + 2 Sodium [cytosol]. Inosine@ext + 2 Sodium@ext <=> Inosine@cyto + 2 Sodium@cyto, no gene assigned.
- Hypoxanthine [cytosol] <=> Hypoxanthine [outside the cell]. Hypoxanthine@A <=> Hypoxanthine@B, no gene assigned.
- Hypoxanthine [outside the cell] <=> Hypoxanthine [cytosol]. Hypoxanthine@ext <=> Hypoxanthine@cyto, no gene assigned.
- Hypoxanthine [cytosol] <=> Hypoxanthine [peroxysome]. Hypoxanthine@A <=> Hypoxanthine@B, no gene assigned.
- D_Glucosamine [cytosol] <=> D_Glucosamine [outside the cell]. D_Glucosamine@cyto <=> D_Glucosamine@ext, no gene assigned.
- D_Glucosamine [outside the cell] <=> D_Glucosamine [cytosol]. D_Glucosamine@A <=> D_Glucosamine@B, no gene assigned.
- Bilirubin [cytosol] <=> Bilirubin [outside the cell]. Bilirubin@A <=> Bilirubin@B, no gene assigned.
- Bilirubin [outside the cell] <=> Bilirubin [cytosol]. Bilirubin@ext <=> Bilirubin@cyto, no gene assigned.
- Bilirubin [cytosol] <=> Bilirubin [microsome]. Bilirubin@A <=> Bilirubin@B, no gene assigned.
- Bilirubin [cytosol] + Sodium [cytosol] <=> Bilirubin [microsome] + Sodium [microsome]. Bilirubin@A + Sodium@A <=> Bilirubin@B + Sodium@B, no gene assigned.
- Bilirubin [outside the cell] + Sodium [outside the cell] <=> Bilirubin [cytosol] + Sodium [cytosol]. Bilirubin@A + Sodium@A <=> Bilirubin@B + Sodium@B, no gene assigned.
- 3alpha,7alpha,12alpha Trihydroxy 5beta cholanate [cytosol] + 2 ATP [cytosol] + 2 H2O [cytosol] => 3alpha,7alpha,12alpha Trihydroxy 5beta cholanate [bile] + 2 ADP [cytosol] + 2 Orthophosphate [cytosol]. 3alpha,7alpha,12alpha_Trihydroxy_5beta_cholanate@A + 2 ATP@A + 2 H2O@A __> 3alpha,7alpha,12alpha_Trihydroxy_5beta_cholanate@B + 2 ADP@A + 2 Orthophosphate@A, no gene assigned.
- 3alpha,7alpha,12alpha Trihydroxy 5beta cholanate [cytosol] <=> 3alpha,7alpha,12alpha Trihydroxy 5beta cholanate [microsome]. 3alpha,7alpha,12alpha_Trihydroxy_5beta_cholanate@A <=> 3alpha,7alpha,12alpha_Trihydroxy_5beta_cholanate@B, no gene assigned.
- 7alpha Hydroxycholest 4 en 3 one [cytosol] <=> 7alpha Hydroxycholest 4 en 3 one [microsome]. 7alpha_Hydroxycholest_4_en_3_one@A <=> 7alpha_Hydroxycholest_4_en_3_one@B, no gene assigned.
- 7alpha Hydroxycholest 4 en 3 one [microsome] + 2 ATP [microsome] + 2 H2O [microsome] => 7alpha Hydroxycholest 4 en 3 one [cytosol] + 2 ADP [microsome] + 2 Orthophosphate [microsome]. 7alpha_Hydroxycholest_4_en_3_one@A + 2 ATP@A + 2 H2O@A __> 7alpha_Hydroxycholest_4_en_3_one@B + 2 ADP@A + 2 Orthophosphate@A, no gene assigned.
- 7alpha,12alpha Dihydroxycholest 4 en 3 one [cytosol] <=> 7alpha,12alpha Dihydroxycholest 4 en 3 one [microsome]. 7alpha,12alpha_Dihydroxycholest_4_en_3_one@A <=> 7alpha,12alpha_Dihydroxycholest_4_en_3_one@B, no gene assigned.
- 7alpha,12alpha Dihydroxycholest 4 en 3 one [microsome] + 2 ATP [microsome] + 2 H2O [microsome] => 7alpha,12alpha Dihydroxycholest 4 en 3 one [cytosol] + 2 ADP [microsome] + 2 Orthophosphate [microsome]. 7alpha,12alpha_Dihydroxycholest_4_en_3_one@A + 2 ATP@A + 2 H2O@A __> 7alpha,12alpha_Dihydroxycholest_4_en_3_one@B + 2 ADP@A + 2 Orthophosphate@A, no gene assigned.